Phenazine biosynthesis - Variovorax paradoxus EPS
KEGG pathway vpe00405
Organism: Variovorax paradoxus EPS (Prokaryotes > Bacteria > Betaproteobacteria > Variovorax)
Projected from a reference pathway through KEGG orthologs, so not all of it need apply to this organism.
Class: Metabolism > Biosynthesis of other secondary metabolites

Reactions
* 5-Methylphenazine-1-carboxylate => Pyocyanine. 5-Methylphenazine-1-carboxylate + NADH + Oxygen <=> Pyocyanine + NAD+ + CO2 + H2O (R11346, EC 1.14.13.218). Catalysed by 5-methylphenazine-1-carboxylate 1-monooxygenase: Varpa_0285.
* Chorismate => Anthranilate. Chorismate + L-Glutamine <=> Anthranilate + Pyruvate + L-Glutamate (R00986, EC 4.1.3.27). Catalysed by anthranilate synthase component I: Varpa_0628; anthranilate synthase component II: Varpa_0630.
* Phenazine-1-carboxylate => 1-Hydroxyphenazine. Phenazine-1-carboxylate + NADH + Oxygen + H+ <=> 1-Hydroxyphenazine + NAD+ + CO2 + H2O (R11578, EC 1.14.13.218). Catalysed by 5-methylphenazine-1-carboxylate 1-monooxygenase: Varpa_0285.
